Valine, leucine, and isoleucine metabolism in Methanothrix soehngenii
Subsystem of Methanosaeta_concilii (thepanlab/ProStoichiometric), a genome-scale metabolic model of Methanothrix soehngenii. It holds 17 reactions and 15 genes.
The model file names no subsystems; reactions are grouped by the subsystem or pathway that their identifiers have in BiGG, VMH, KEGG or MetaCyc, so a group may be only a fragment of its pathway.

1. Dihydroxy-acid dehydratase (2,3-dihydroxy-3-methylbutanoate), EC 4.2.1.9
   (R)-2,3-Dihydroxy-3-methylbutanoate -> 3-Methyl-2-oxobutanoate + H2O  (cytosol)
   Genes: CP002565_1_1000

2. 2-isopropylmalate synthase, EC 2.3.3.13
   3-Methyl-2-oxobutanoate + Acetyl-CoA + H2O -> 3-Carboxy-3-hydroxy-4-methylpentanoate + CoA + H+  (cytosol)
   Genes: CP002565_1_2139 or CP002565_1_361

3. 2-isopropylmalate hydratase, EC 4.2.1.33
   2-Isopropylmaleate + H2O <-> 3-Carboxy-3-hydroxy-4-methylpentanoate  (cytosol)
   Genes: (CP002565_1_1101 and CP002565_1_1145) or (CP002565_1_1101 and CP002565_1_1675)

4. Valine transaminase, EC 2.6.1.42, 2.6.1.6
   2-Oxoglutarate + L-Valine <-> 3-Methyl-2-oxobutanoate + L-Glutamate  (cytosol)
   Genes: CP002565_1_1978

5. Valine-pyruvate aminotransferase, EC 2.6.1.66
   3-Methyl-2-oxobutanoate + L-Alanine <-> Pyruvate + L-Valine  (cytosol)
   Genes: CP002565_1_11

6. 2-aceto-2-hydroxybutanoate synthase, EC 2.2.1.6
   2-Oxobutanoate + H+ + Pyruvate -> (S)-2-Aceto-2-hydroxybutanoate + CO2  (cytosol)
   Genes: CP002565_1_363 or CP002565_1_727 or (CP002565_1_362 and CP002565_1_363) or (CP002565_1_362 and CP002565_1_727)

7. Ketol-acid reductoisomerase (2-Acetolactate), EC 1.1.1.86
   (S)-2-Aceto-2-hydroxybutanoate + H+ + NADPH <-> (R)-2,3-Dihydroxy-3-methylpentanoate + NADP+  (cytosol)
   Genes: CP002565_1_364

8. Dihydroxy-acid dehydratase (2,3-dihydroxy-3-methylpentanoate), EC 4.2.1.9
   (R)-2,3-Dihydroxy-3-methylpentanoate -> (S)-3-Methyl-2-oxopentanoate + H2O  (cytosol)
   Genes: CP002565_1_1000

9. Valine dehydrogenase
   H2O + L-Isoleucine + NAD+ <-> (S)-3-Methyl-2-oxopentanoate + H+ + NADH + Ammonium  (cytosol)

10. Isoleucine transaminase, EC 2.6.1.42
   2-Oxoglutarate + L-Isoleucine <-> (S)-3-Methyl-2-oxopentanoate + L-Glutamate  (cytosol)
   Genes: CP002565_1_1978

11. Leucine transaminase, EC 2.6.1.42, 2.6.1.6, 2.6.1.67
   2-Oxoglutarate + L-Leucine <-> 4-Methyl-2-oxopentanoate + L-Glutamate  (cytosol)
   Genes: CP002565_1_1978

12. Acetolactate synthase, EC 2.2.1.6
   H+ + 2 Pyruvate -> (S)-2-Acetolactate + CO2  (cytosol)
   Genes: CP002565_1_363 or CP002565_1_727 or (CP002565_1_362 and CP002565_1_363) or (CP002565_1_362 and CP002565_1_727)

13. Ketol-acid reductoisomerase (2,3-dihydroxy-3-methylbutanoate), EC 1.1.1.383, 1.1.1.86
   (R)-2,3-Dihydroxy-3-methylbutanoate + NADP+ <-> (S)-2-Acetolactate + H+ + NADPH  (cytosol)
   Genes: CP002565_1_364

14. 3-isopropylmalate dehydrogenase, EC 1.1.1.85
   3-Carboxy-2-hydroxy-4-methylpentanoate + NAD+ -> 3-Carboxy-4-methyl-2-oxopentanoate + H+ + NADH  (cytosol)
   Genes: CP002565_1_1102 or CP002565_1_1141

15. 2-Oxo-4-methyl-3-carboxypentanoate decarboxylation, EC 1.1.1.85
   3-Carboxy-4-methyl-2-oxopentanoate + H+ -> 4-Methyl-2-oxopentanoate + CO2  (cytosol)
   Genes: CP002565_1_1141 (can also be spontaneous)

16. 3-isopropylmalate dehydratase, EC 4.2.1.33
   3-Carboxy-2-hydroxy-4-methylpentanoate <-> 2-Isopropylmaleate + H2O  (cytosol)
   Genes: (CP002565_1_1101 and CP002565_1_1145) or (CP002565_1_1101 and CP002565_1_1675)

17. L-threonine deaminase, EC 4.3.1.19
   L-Threonine -> 2-Oxobutanoate + Ammonium  (cytosol)
   Genes: CP002565_1_286